Cardiolipin Biosynthesis CL(16:0/16:1(9Z)/14:0/18:0) (SMP0223631)

Organism: Homo sapiens
Category: Metabolite Pathway / Metabolic

Description:
Cardiolipin (CL) is an important component of the inner mitochondrial membrane where it constitutes about 20% of the total lipid composition. It is essential for the optimal function of numerous enzymes that are involved in mitochondrial energy metabolism (Wikipedia). Cardiolipin biosynthesis occurs mainly in the mitochondria, but there also exists an alternative synthesis route for CDP-diacylglycerol that takes place in the endoplasmic reticulum. This second route may supplement this pathway. All membrane-localized enzymes are coloured dark green in the image. First, dihydroxyacetone phosphate (or glycerone phosphate) from glycolysis is used by the cytosolic enzyme glycerol-3-phosphate dehydrogenase [NAD(+)] to synthesize sn-glycerol 3-phosphate. Second, the mitochondrial outer membrane enzyme glycerol-3-phosphate acyltransferase esterifies an acyl-group to the sn-1 position of sn-glycerol 3-phosphate to form 1-acyl-sn-glycerol 3-phosphate (lysophosphatidic acid or LPA). Third, the enzyme 1-acyl-sn-glycerol-3-phosphate acyltransferase converts LPA into phosphatidic acid (PA or 1,2-diacyl-sn-glycerol 3-phosphate) by esterifying an acyl-group to the sn-2 position of the glycerol backbone. PA is then transferred to the inner mitochondrial membrane to continue cardiolipin synthesis. Fourth, magnesium-dependent phosphatidate cytidylyltransferase catalyzes the conversion of PA into CDP-diacylglycerol. Fifth, CDP-diacylglycerol--glycerol-3-phosphate 3-phosphatidyltransferase synthesizes phosphatidylglycerophosphate (PGP). Sixth, phosphatidylglycerophosphatase and protein-tyrosine phosphatase dephosphorylates PGP to form phosphatidylglycerol (PG). Last, cardiolipin synthase catalyzes the synthesis of cardiolipin by transferring a phosphatidyl group from a second CDP-diacylglycerol to PG. It requires a divalent metal cation cofactor.

Proteins:
Glycerol-3-phosphate dehydrogenase [NAD(+)], cytoplasmic (GPD1, P21695); 1-Acyl-sn-glycerol-3-phosphate acyltransferase epsilon (AGPAT5, Q9NUQ2); Phosphatidate cytidylyltransferase 2 (CDS2, O95674); CDP-diacylglycerol--glycerol-3-phosphate 3-phosphatidyltransferase, mitochondrial (PGS1, Q32NB8); Phosphatidylglycerophosphatase and protein-tyrosine phosphatase 1 (PTPMT1, Q8WUK0); Cardiolipin synthase (CRLS1, Q9UJA2); Glycerol-3-phosphate acyltransferase

Genes in the diagram:
GPAM

Metabolites:
CDP-DG(14:0/14:0); CDP-DG(16:0/14:0); Coenzyme A; Cytidine monophosphate; Cytidine triphosphate; Dihydroxyacetone phosphate; Glycerol 3-phosphate; Hydrogen Ion; LysoPA(16:0/0:0); NAD; NADH; Oleoyl-CoA; PA(16:0/14:0); PG(16:0/16:0); PGP(16:0/14:0); Phosphate; Pyrophosphate; Tetradecanoyl-CoA ; Water

Reactions among these elements:
1. Dihydroxyacetone phosphate + NADH => Glycerol 3-phosphate + NAD; catalysed by Glycerol-3-phosphate dehydrogenase [NAD(+)], cytoplasmic (GPD1)

References:
PMID 16678169, PMID 21173190, PMID 22409430, PMID 16460752, PMID 24549054, PMID 7772607, PMID 14702039, PMID 17974005